Methane metabolism in Pseudomonas aeruginosa PA14
Subsystem of AGORA2 Pseudomonas aeruginosa PA14, a genome-scale metabolic model of Pseudomonas aeruginosa PA14, version 2.01. It holds 4 reactions and 4 genes.
Reactions are grouped by the subsystem they have in other AGORA2 strains.

- alpha,beta-Dihydroxyethyl-ThDP + formaldehyde <-> glycerone + H+ + Thiamine diphosphate in the cytoplasm. alpha,beta-Dihydroxyethyl-TPP:formaldehyde glycolaldehydetransferase, encoded by WP_003102816.1.
- formaldehyde + D-xylulose 5-phosphate(2-) <-> glycerone + Glyceraldehyde 3-phosphate in the cytoplasm. D-Xylulose-5-phosphate:formaldehyde glycolaldehydetransferase, encoded by WP_003102816.1.
- hydroxymethylglutathione + NAD+ <-> S-formylglutathionate(1-) + H+ + NADH in the cytoplasm. formaldehyde dehydrogenase (EC 1.1.1, 1.1.1.284), encoded by WP_003124150.1 or CIA_RS24885.
- S-(hydroxymethyl)glutathione(1-) + NADP+ <-> S-formylglutathionate(1-) + H+ + NADPH in the cytoplasm. S-(hydroxymethyl)glutathione:NADP+ oxidoreductase (EC 1.1.1.284), encoded by WP_003088939.1 or WP_003124150.1 or CIA_RS24885.